KBase model GCF_000190435.1: superpathway of chorismate metabolism
Organism: Sphaerochaeta globosa str. Buddy
3 reactions.
The model file names no subsystems; reactions are grouped by the subsystem or pathway that their identifiers have in BiGG, VMH, KEGG or MetaCyc, so a group may be only a fragment of its pathway.

1. GTP 7,8-8,9-dihydrolase, EC 3.5.4.16
   H2O + GTP → Formate + H+ + 7,8-Dihydroneopterin 3'-triphosphate  (cytosol)
   KEGG R00424

2. 1,4-dihydroxy-2-naphthoate octaprenyltransferase, EC 2.5.1.74
   1-4-Dihydroxy-2-naphthoate + Farnesylfarnesylgeraniol → CO2 + PPi + 2-Demethylmenaquinol 8  (cytosol)

3. S-adenosylmethione:2-demthylmenaquinole methyltransferase (menaquinone 8), EC 2.1.1.163
   S-Adenosyl-L-methionine + 2-Demethylmenaquinol 8 → S-Adenosyl-homocysteine + H+ + Menaquinol 8  (cytosol)